A KEGG organism pathway
Organism: Mycosarcoma maydis (Eukaryotes > Fungi > Basidiomycetes > Ustilaginomycetes)
Genes are placed on KEGG's reference pathway by orthology. The organism may not use every step.
Only part of this genome's gene assignments is listed here. (part 5 of 8)

## Further reactions
D-Erythrose 4-phosphate + Glycerone phosphate <=> Sedoheptulose 1,7-bisphosphate. Sedoheptulose 1,7-bisphosphate <=> Glycerone phosphate + D-Erythrose 4-phosphate (R01829, EC 4.1.2.13). Catalysed by fructose-bisphosphate aldolase, class II: UMAG_00674.
S-Adenosyl-L-methionine <=> S-Adenosylmethioninamine. S-Adenosyl-L-methionine + H+ <=> S-Adenosylmethioninamine + CO2 (R00178, EC 4.1.1.50). Catalysed by S-adenosylmethionine decarboxylase: UMAG_10792.
S-Adenosylmethioninamine <=> 5'-Methylthioadenosine. S-Adenosylmethioninamine + Putrescine <=> 5'-Methylthioadenosine + Spermidine (R01920, EC 2.5.1.16). Catalysed by spermidine synthase / saccharopine dehydrogenase (NADP+, L-glutamate-forming): UMAG_05818.
5'-Methylthioadenosine <=> S-Methyl-5-thio-D-ribose 1-phosphate. 5'-Methylthioadenosine + Orthophosphate <=> Adenine + S-Methyl-5-thio-D-ribose 1-phosphate (R01402, EC 2.4.2.28). Catalysed by 5'-methylthioadenosine phosphorylase: UMAG_10466.
Precorrin 2 <=> Sirohydrochlorin. Precorrin 2 + NAD+ <=> Sirohydrochlorin + NADH + H+ (R03947, EC 1.3.1.76). Catalysed by precorrin-2 dehydrogenase / sirohydrochlorin ferrochelatase: UMAG_00458.
Dolichyl phosphate D-mannose + [Protein]-L-serine <=> (Man)1 (Ser/Thr)1. Dolichyl phosphate D-mannose + [Protein]-L-serine <=> Dolichyl phosphate + G13027 (R07620, EC 2.4.1.109). Catalysed by dolichyl-phosphate-mannose-protein mannosyltransferase: UMAG_05433, UMAG_10749, UMAG_11220.
5-Oxopentanoate <=> Glutarate. 5-Oxopentanoate + NAD+ + H2O <=> Glutarate + NADH + H+ (R02401, EC 1.2.1.20). Catalysed by succinate-semialdehyde dehydrogenase / glutarate-semialdehyde dehydrogenase: UMAG_05610, UMAG_10846.
3-Ketoglutaryl-[acp] methyl ester <=> 3-Hydroxyglutaryl-[acp] methyl ester. 3-Ketoglutaryl-[acp] methyl ester + NADPH + H+ <=> 3-Hydroxyglutaryl-[acp] methyl ester + NADP+ (R10116, EC 1.1.1.100). Catalysed by 3-oxoacyl-[acyl-carrier protein] reductase: UMAG_10252.
3-Ketopimeloyl-[acp] methyl ester <=> 3-Hydroxypimeloyl-[acp] methyl ester. 3-Ketopimeloyl-[acp] methyl ester + NADPH + H+ <=> 3-Hydroxypimeloyl-[acp] methyl ester + NADP+ (R10120, EC 1.1.1.100). Catalysed by 3-oxoacyl-[acyl-carrier protein] reductase: UMAG_10252.
Uridine <=> alpha-D-Ribose 1-phosphate. Uridine + Orthophosphate <=> Uracil + alpha-D-Ribose 1-phosphate (R01876, EC 2.4.2.3). Catalysed by uridine phosphorylase: UMAG_03504.
1-Phosphatidyl-D-myo-inositol <=> (GlcNAc)1 (Ino-P)1. UDP-N-acetyl-D-glucosamine + 1-Phosphatidyl-D-myo-inositol <=> UDP + G00143 (R05916, EC 2.4.1.198). Catalysed by phosphatidylinositol N-acetylglucosaminyltransferase subunit A: UMAG_11784; dolichol phosphate-mannose biosynthesis regulatory protein: UMAG_10259.
(GlcNAc)1 (Ino-P)1 <=> (GlcN)1 (Ino-P)1. G00143 + H2O <=> G00144 + Acetate (R05917, EC 3.5.1.89). Catalysed by N-acetylglucosaminylphosphatidylinositol deacetylase: UMAG_00302.
Xylitol <=> D-Xylulose. Xylitol + NAD+ <=> D-Xylulose + NADH + H+ (R01896, EC 1.1.1.14, 1.1.1.9). Catalysed by L-iditol 2-dehydrogenase: UMAG_00412; D-xylulose reductase: UMAG_02150.
D-Xylulose <=> D-Xylulose 5-phosphate. ATP + D-Xylulose <=> ADP + D-Xylulose 5-phosphate (R01639, EC 2.7.1.17). Catalysed by xylulokinase: UMAG_12177.
(GlcNAc)4 (Man)3 (Asn)1 <=> (GlcNAc)5 (Man)3 (Asn)1. UDP-N-acetyl-D-glucosamine + G00015 <=> UDP + G00019 (R05986, EC 2.4.1.144). Catalysed by beta-1,4-mannosyl-glycoprotein beta-1,4-N-acetylglucosaminyltransferase: UMAG_12068.
5-Carboxy-2-pentenoyl-CoA <=> (3S)-3-Hydroxyadipyl-CoA. 5-Carboxy-2-pentenoyl-CoA + H2O <=> (3S)-3-Hydroxyadipyl-CoA (R06942, EC 4.2.1.17). Catalysed by enoyl-CoA hydratase: UMAG_11556.
(3S)-3-Hydroxyadipyl-CoA <=> 3-Oxoadipyl-CoA. (3S)-3-Hydroxyadipyl-CoA + NAD+ <=> 3-Oxoadipyl-CoA + NADH + H+ (R06941, EC 1.1.1.157, 1.1.1.35). Catalysed by 3-hydroxyacyl-CoA dehydrogenase: UMAG_01099; 3-hydroxybutyryl-CoA dehydrogenase: UMAG_02105.
Coproporphyrin III <=> Fe-coproporphyrin III. Fe-coproporphyrin III + 2 H+ <=> Coproporphyrin III + Fe2+ (R11329, EC 4.99.1.9). Catalysed by protoporphyrin/coproporphyrin ferrochelatase: UMAG_10440.
Oxaloacetate + Propanoyl-CoA <=> 2-Methylcitrate. 2-Methylcitrate + CoA <=> Propanoyl-CoA + Oxaloacetate + H2O (R00931, EC 2.3.3.5). Catalysed by 2-methylcitrate synthase: UMAG_01627.
2-Methylcitrate <=> (Z)-But-2-ene-1,2,3-tricarboxylate. 2-Methylcitrate <=> (Z)-But-2-ene-1,2,3-tricarboxylate + H2O (R04424, EC 4.2.1.79). Catalysed by 2-methylcitrate dehydratase: UMAG_06344.
(2S,3R)-3-Hydroxybutane-1,2,3-tricarboxylate <=> Succinate. (2S,3R)-3-Hydroxybutane-1,2,3-tricarboxylate <=> Pyruvate + Succinate (R00409, EC 4.1.3.30). Catalysed by isocitrate/methylisocitrate lyase: UMAG_01892, UMAG_04285.
D-Fructose 6-phosphate <=> D-Mannose 6-phosphate. D-Mannose 6-phosphate <=> D-Fructose 6-phosphate (R00772, EC 5.3.1.8). Catalysed by mannose-6-phosphate isomerase: UMAG_06167.
Oxaloacetate <=> L-Aspartate. L-Aspartate + 2-Oxoglutarate <=> Oxaloacetate + L-Glutamate (R00355, EC 2.6.1.1). Catalysed by aspartate aminotransferase, cytoplasmic: UMAG_04562; aspartate aminotransferase, mitochondrial: UMAG_00595.
Pyruvate <=> L-Alanine. L-Alanine + 2-Oxoglutarate <=> Pyruvate + L-Glutamate (R00258, EC 2.6.1.2). Catalysed by alanine transaminase: UMAG_10659.
Glycine <=> 5-Aminolevulinate. Succinyl-CoA + Glycine <=> 5-Aminolevulinate + CoA + CO2 (R00830, EC 2.3.1.37). Catalysed by 5-aminolevulinate synthase: UMAG_05059.
Sirohydrochlorin <=> Siroheme. Siroheme + 2 H+ <=> Fe2+ + Sirohydrochlorin (R02864, EC 4.99.1.4). Catalysed by precorrin-2 dehydrogenase / sirohydrochlorin ferrochelatase: UMAG_00458.
Acetate <=> Acetyl phosphate. ATP + Acetate <=> ADP + Acetyl phosphate (R00315, EC 2.7.2.1). Catalysed by acetate kinase: UMAG_03413.
Acetate <=> Acetyl-CoA. ATP + Acetate + CoA <=> AMP + Diphosphate + Acetyl-CoA (R00235, EC 6.2.1.1). Catalysed by acetyl-CoA synthetase: UMAG_03069.
2-Amino-3-carboxymuconate semialdehyde <=> 2-Aminomuconate semialdehyde. 2-Amino-3-carboxymuconate semialdehyde <=> 2-Aminomuconate semialdehyde + CO2 (R04323, EC 4.1.1.45). Catalysed by aminocarboxymuconate-semialdehyde decarboxylase: UMAG_11152.
2-Oxo-3-hydroxy-4-phosphobutanoate <=> O-Phospho-4-hydroxy-L-threonine. O-Phospho-4-hydroxy-L-threonine + 2-Oxoglutarate <=> 2-Oxo-3-hydroxy-4-phosphobutanoate + L-Glutamate (R05085, EC 2.6.1.52). Catalysed by phosphoserine aminotransferase: UMAG_05531.
L-Tryptophan <=> Tryptamine. L-Tryptophan <=> Tryptamine + CO2 (R00685, EC 4.1.1.105, 4.1.1.28). Catalysed by aromatic-L-amino-acid/L-tryptophan decarboxylase: UMAG_06083.
17alpha-Hydroxyprogesterone <=> 5alpha-Pregnan-17alpha-ol-3,20-dione. 5alpha-Pregnan-17alpha-ol-3,20-dione + NADP+ <=> 17alpha-Hydroxyprogesterone + NADPH + H+ (R13215, EC 1.3.1.22). Catalysed by 3-oxo-5-alpha-steroid 4-dehydrogenase 1: UMAG_04015.
2-trans,6-trans-Farnesal <=> Farnesoic acid. 2-trans,6-trans-Farnesal + NAD+ + H2O <=> Farnesoic acid + NADH + H+ (R08146, EC 1.2.1.3). Catalysed by aldehyde dehydrogenase (NAD+): UMAG_02508, UMAG_03523, UMAG_10596, UMAG_11241.
L-Threonine <=> 2-Oxobutanoate. L-Threonine <=> 2-Oxobutanoate + Ammonia (R00996, EC 4.3.1.19). Catalysed by threonine dehydratase: UMAG_05113; L-serine/L-threonine ammonia-lyase: UMAG_01692.
(Gal)1 (GlcNAc)2 (S)1 <=> (Gal)1 (GlcNAc)1 (S)1. G13074 + H2O <=> G01391 + N-Acetyl-D-glucosamine (R07809, EC 3.2.1.52). Catalysed by hexosaminidase: UMAG_00695.
(Gal)1 (GlcNAc)2 (S)2 <=> (Gal)1 (GlcNAc)1 (S)1. G13073 + H2O <=> G01391 + N-Acetyl-D-glucosamine 6-sulfate (R07810, EC 3.2.1.52). Catalysed by hexosaminidase: UMAG_00695.
L-Tyrosine <=> Tyramine. L-Tyrosine <=> Tyramine + CO2 (R00736, EC 4.1.1.28). Catalysed by aromatic-L-amino-acid/L-tryptophan decarboxylase: UMAG_06083.
Ammonia <=> L-Glutamine. ATP + L-Glutamate + Ammonia <=> ADP + Orthophosphate + L-Glutamine (R00253, EC 6.3.1.2). Catalysed by glutamine synthetase: UMAG_05971, UMAG_11098.
(2R)-3-Sulfolactate <=> 3-Sulfopyruvate. (2R)-3-Sulfolactate + NAD+ <=> 3-Sulfopyruvate + NADH + H+ (R07136, EC 1.1.1.37). Catalysed by malate dehydrogenase: UMAG_00403, UMAG_11161.
Homogentisate <=> 4-Maleylacetoacetate. Homogentisate + Oxygen <=> 4-Maleylacetoacetate (R02519, EC 1.13.11.5). Catalysed by homogentisate 1,2-dioxygenase: UMAG_01425.
4-Fumarylacetoacetate <=> Acetoacetate + Fumarate. Acetoacetate + Fumarate <=> 4-Fumarylacetoacetate + H2O (R01364, EC 3.7.1.2). Catalysed by fumarylacetoacetase: UMAG_03409, UMAG_11337.
Pantothenate <=> D-4'-Phosphopantothenate. ATP + Pantothenate <=> ADP + D-4'-Phosphopantothenate (R03018, EC 2.7.1.33). Catalysed by type II pantothenate kinase: UMAG_10979.
D-4'-Phosphopantothenate <=> (R)-4'-Phosphopantothenoyl-L-cysteine. ATP + D-4'-Phosphopantothenate + L-Cysteine <=> AMP + Diphosphate + (R)-4'-Phosphopantothenoyl-L-cysteine (R04230, EC 6.3.2.51). Catalysed by phosphopantothenate---cysteine ligase (ATP): UMAG_03699.
Dephospho-CoA <=> CoA. ATP + Dephospho-CoA <=> ADP + CoA (R00130, EC 2.7.1.24). Catalysed by dephospho-CoA kinase: UMAG_12289.
(GlcNAc)2 (Man)5 (Asn)1 => (GlcNAc)2 (Man)9 (Asn)1. GDP-D-mannose + G10694 <=> GDP + G01813 (R08599, EC 2.4.1.232). Catalysed by alpha 1,6-mannosyltransferase: UMAG_02624.
L-Serine <=> Pyruvate. L-Serine <=> Pyruvate + Ammonia (R00220, EC 4.3.1.17, 4.3.1.19). Catalysed by threonine dehydratase: UMAG_05113; L-serine/L-threonine ammonia-lyase: UMAG_01692.
3-Aminopropanal <=> beta-Alanine. 3-Aminopropanal + NAD+ + H2O <=> beta-Alanine + NADH + H+ (R00904, EC 1.2.1.3). Catalysed by aldehyde dehydrogenase (NAD+): UMAG_02508, UMAG_03523, UMAG_10596, UMAG_11241; aldehyde dehydrogenase family 7 member A1: UMAG_03665.
8-Amino-7-(carboxyamino)nonanoate <=> Dethiobiotin. 8-Amino-7-(carboxyamino)nonanoate + ATP <=> Dethiobiotin + ADP + Orthophosphate (R12934, EC 6.3.3.3). Catalysed by bifunctional dethiobiotin synthetase / spermidine---8-amino-7-oxononanoate transaminase: UMAG_02915.
S-(Hercyn-2-yl)-L-cysteine S-oxide <=> Ergothioneine. S-(Hercyn-2-yl)-L-cysteine S-oxide + Reduced acceptor <=> Ergothioneine + Pyruvate + Ammonia + Acceptor (R11023, EC 4.4.1.36). Catalysed by hercynylcysteine S-oxide lyase: UMAG_04128.
N-Acetyl-alpha-D-galactosamine 1-phosphate <=> UDP-N-acetyl-D-galactosamine. UTP + N-Acetyl-alpha-D-galactosamine 1-phosphate <=> Diphosphate + UDP-N-acetyl-D-galactosamine (R10183, EC 2.7.7.83). Catalysed by UDP-N-acetylglucosamine/UDP-N-acetylgalactosamine diphosphorylase: UMAG_11497.
Lycopene <=> gamma-Carotene (R05341, EC 5.5.1.19). Catalysed by 15-cis-phytoene synthase / lycopene beta-cyclase: UMAG_06287.
Testosterone <=> Dihydrotestosterone. Dihydrotestosterone + NADP+ <=> Testosterone + NADPH + H+ (R02497, EC 1.3.1.22). Catalysed by 3-oxo-5-alpha-steroid 4-dehydrogenase 1: UMAG_04015.
1D-myo-Inositol 3-phosphate <=> myo-Inositol. 1D-myo-Inositol 3-phosphate + H2O <=> myo-Inositol + Orthophosphate (R01187, EC 3.1.3.25). Catalysed by myo-inositol-1(or 4)-monophosphatase: UMAG_02750.
Glycerone <=> Glycerone phosphate. ATP + Glycerone <=> ADP + Glycerone phosphate (R01011, EC 2.7.1.29). Catalysed by triose/dihydroxyacetone kinase / FAD-AMP lyase (cyclizing): UMAG_00109.
5-Hydroxy-L-tryptophan <=> Serotonin. 5-Hydroxy-L-tryptophan <=> Serotonin + CO2 (R02701, EC 4.1.1.28). Catalysed by aromatic-L-amino-acid/L-tryptophan decarboxylase: UMAG_06083.
(S)-Malate <=> Pyruvate + CO2. (S)-Malate + NADP+ <=> Pyruvate + CO2 + NADPH + H+ (R00216, EC 1.1.1.40). Catalysed by malate dehydrogenase (oxaloacetate-decarboxylating)(NADP+): UMAG_11919.
D-erythro-3-Methylmalate <=> 2-Oxobutanoate. 2-Oxobutanoate + CO2 + NADH + H+ <=> D-erythro-3-Methylmalate + NAD+ (R00994, EC 1.1.1.85). Catalysed by 3-isopropylmalate dehydrogenase: UMAG_01245, UMAG_11181.
L-Glyceraldehyde <=> Glycerol. L-Glyceraldehyde + NADPH + H+ <=> Glycerol + NADP+ (R10563, EC 1.1.1.372). Catalysed by L-glyceraldehyde reductase: UMAG_11741.
Catechol <=> cis,cis-Muconate. Catechol + Oxygen <=> cis,cis-Muconate (R00817, EC 1.13.11.1). Catalysed by catechol 1,2-dioxygenase: UMAG_05586.
2,5-Dioxopentanoate <=> 2-Oxoglutarate. 2,5-Dioxopentanoate + NADP+ + H2O <=> 2-Oxoglutarate + NADPH + H+ (R00264, EC 1.2.1.3). Catalysed by aldehyde dehydrogenase (NAD+): UMAG_02508, UMAG_03523, UMAG_10596, UMAG_11241.
5-(2-Hydroxyethyl)-4-methylthiazole <=> 4-Methyl-5-(2-phosphooxyethyl)thiazole. ATP + 5-(2-Hydroxyethyl)-4-methylthiazole <=> ADP + 4-Methyl-5-(2-phosphooxyethyl)thiazole (R04448, EC 2.7.1.50). Catalysed by thiamine-phosphate diphosphorylase / hydroxyethylthiazole kinase: UMAG_02614.
4-Amino-5-hydroxymethyl-2-methylpyrimidine <=> 4-Amino-2-methyl-5-(phosphooxymethyl)pyrimidine. ATP + 4-Amino-5-hydroxymethyl-2-methylpyrimidine <=> ADP + 4-Amino-2-methyl-5-(phosphooxymethyl)pyrimidine (R03471, EC 2.7.1.49). Catalysed by hydroxymethylpyrimidine/phosphomethylpyrimidine kinase / thiaminase: UMAG_03618.
4-Amino-5-hydroxymethyl-2-methylpyrimidine diphosphate + 4-Methyl-5-(2-phosphooxyethyl)thiazole <=> Thiamin monophosphate. 4-Amino-5-hydroxymethyl-2-methylpyrimidine diphosphate + 4-Methyl-5-(2-phosphooxyethyl)thiazole <=> Diphosphate + Thiamin monophosphate (R03223, EC 2.5.1.3). Catalysed by thiamine-phosphate diphosphorylase / hydroxyethylthiazole kinase: UMAG_02614.
gamma-Carotene <=> beta-Carotene (R03824, EC 5.5.1.19). Catalysed by 15-cis-phytoene synthase / lycopene beta-cyclase: UMAG_06287.
Phenylpyruvate <=> L-Phenylalanine. L-Phenylalanine + 2-Oxoglutarate <=> Phenylpyruvate + L-Glutamate (R00694, EC 2.6.1.1, 2.6.1.9). Catalysed by histidinol-phosphate aminotransferase: UMAG_04429; aspartate aminotransferase, cytoplasmic: UMAG_04562; aspartate aminotransferase, mitochondrial: UMAG_00595.
S-Adenosyl-L-methionine <=> 1-Aminocyclopropane-1-carboxylate. S-Adenosyl-L-methionine <=> 1-Aminocyclopropane-1-carboxylate + 5'-Methylthioadenosine (R00179, EC 4.4.1.14). Catalysed by 1-aminocyclopropane-1-carboxylate synthase 1/2/6: UMAG_05676.
Pectate <=> Digalacturonate. Pectate + H2O <=> Digalacturonate + Pectate (R02360, EC 3.2.1.15). Catalysed by polygalacturonase: UMAG_02510.
Choline phosphate <=> CDP-choline. CTP + Choline phosphate <=> Diphosphate + CDP-choline (R01890, EC 2.7.7.15). Catalysed by choline-phosphate cytidylyltransferase: UMAG_00099.
CDP-ethanolamine <=> Phosphatidylethanolamine. CDP-ethanolamine + 1,2-Diacyl-sn-glycerol <=> CMP + Phosphatidylethanolamine (R02057, EC 2.7.8.1). Catalysed by ethanolaminephosphotransferase: UMAG_11267.
L-Glutamate 5-semialdehyde <=> L-Glutamate. L-Glutamate 5-semialdehyde + NADP+ + H2O <=> L-Glutamate + NADPH + H+ (R13148, EC 1.2.1.88). Catalysed by 1-pyrroline-5-carboxylate dehydrogenase: UMAG_01250.
UDP-glucuronate <=> UDP-D-xylose. UDP-glucuronate <=> UDP-D-xylose + CO2 (R01384, EC 4.1.1.35). Catalysed by UDP-glucuronate decarboxylase: UMAG_02829.
myo-Inositol <=> D-Glucuronate. myo-Inositol + Oxygen <=> D-Glucuronate + H2O (R01184, EC 1.13.99.1). Catalysed by inositol oxygenase: UMAG_00029.
O-Acetyl-L-serine + Hydrogen sulfide <=> L-Cysteine. O-Acetyl-L-serine + Hydrogen sulfide <=> L-Cysteine + Acetate (R00897, EC 2.5.1.47). Catalysed by cysteine synthase: UMAG_02218, UMAG_06345; O-acetylhomoserine/O-acetylserine sulfhydrylase: UMAG_05581.
N-Acylsphingosine <=> Glucosylceramide. UDP-glucose + N-Acylsphingosine <=> UDP + Glucosylceramide (R01497, EC 2.4.1.80). Catalysed by ceramide glucosyltransferase: UMAG_04496.
Betaine aldehyde <=> Betaine. Betaine aldehyde + NAD+ + H2O <=> Betaine + NADH + 2 H+ (R02565, EC 1.2.1.8). Catalysed by aldehyde dehydrogenase family 7 member A1: UMAG_03665.
Betaine aldehyde <=> Betaine. Betaine aldehyde + NADP+ + H2O <=> Betaine + NADPH + 2 H+ (R02566, EC 1.2.1.8). Catalysed by aldehyde dehydrogenase family 7 member A1: UMAG_03665.
UDP-alpha-D-galactose <=> UDP-alpha-D-galactofuranose (R00505, EC 5.4.99.9). Catalysed by UDP-galactopyranose mutase: UMAG_11946.
Hexadecanoic acid <=> Palmitoyl-CoA. ATP + Hexadecanoic acid + CoA <=> AMP + Palmitoyl-CoA + Diphosphate (R01280, EC 6.2.1.3). Catalysed by long-chain-fatty-acid---CoA ligase: UMAG_03737, UMAG_05450.
Ubiquinone + NADH + H+ => Ubiquinol + NAD+. Ubiquinone + NADH + H+ + 4 H+ <=> Ubiquinol + NAD+ + 4 H+ (R11945, EC 7.1.1.2). Catalysed by NADH dehydrogenase (ubiquinone) Fe-S protein 1: UMAG_10695; NADH dehydrogenase (ubiquinone) Fe-S protein 2: UMAG_11162; NADH dehydrogenase (ubiquinone) Fe-S protein 3: UMAG_11896; NADH dehydrogenase (ubiquinone) Fe-S protein 7: UMAG_11038; NADH dehydrogenase (ubiquinone) Fe-S protein 8: UMAG_11448; NADH dehydrogenase (ubiquinone) flavoprotein 1: UMAG_11170; NADH dehydrogenase (ubiquinone) flavoprotein 2: UMAG_00634.
Ubiquinone + Succinate <=> Ubiquinol + Fumarate (R13223, EC 1.3.5.1). Catalysed by succinate dehydrogenase (ubiquinone) flavoprotein subunit: UMAG_01172; succinate dehydrogenase (ubiquinone) iron-sulfur subunit: UMAG_00844.
D-Ribose 5-phosphate <=> 5-Phospho-alpha-D-ribose 1-diphosphate. ATP + D-Ribose 5-phosphate <=> AMP + 5-Phospho-alpha-D-ribose 1-diphosphate (R01049, EC 2.7.6.1). Catalysed by ribose-phosphate pyrophosphokinase: UMAG_03306, UMAG_06080.
(Glc)3 (GlcNAc)2 (Man)9 (PP-Dol)1 + Protein asparagine <=> Dolichyl diphosphate + (Glc)3 (GlcNAc)2 (Man)9 (Asn)1. Protein asparagine + G00008 <=> Dolichyl diphosphate + G00009 (R05976, EC 2.4.99.18). Catalysed by dolichyl-diphosphooligosaccharide---protein glycosyltransferase subunit 4: UMAG_11523; dolichyl-diphosphooligosaccharide---protein glycosyltransferase: UMAG_05293.
ADP + Orthophosphate <=> ATP + H2O. ATP + H2O <=> ADP + Orthophosphate (R00086, EC 3.6.1.5). Catalysed by Golgi apyrase: UMAG_00987.
D-Ribose 5-phosphate + D-Glyceraldehyde 3-phosphate + L-Glutamine <=> Pyridoxal phosphate. D-Ribose 5-phosphate + D-Glyceraldehyde 3-phosphate + L-Glutamine <=> Pyridoxal phosphate + L-Glutamate + 3 H2O + Orthophosphate (R10089, EC 4.3.3.6). Catalysed by pyridoxal 5'-phosphate synthase pdxS subunit: UMAG_03824; pyridoxal 5'-phosphate synthase pdxT subunit: UMAG_10970.
3-Dehydroshikimate <=> 3,4-Dihydroxybenzoate. 3-Dehydroshikimate <=> 3,4-Dihydroxybenzoate + H2O (R01627, EC 4.2.1.118). Catalysed by 3-dehydroshikimate dehydratase: UMAG_00025, UMAG_10219.
N5-Acetyl-N5-hydroxy-L-ornithine <=> Ferricrocin. 3 N5-Acetyl-N5-hydroxy-L-ornithine + 2 Glycine + L-Serine <=> Ferricrocin (R13750). Catalysed by ferricrocin synthase: UMAG_10189.
3-Oxostearoyl-[acp] <=> (3R)-3-Hydroxyoctadecanoyl-[acyl-carrier protein]. 3-Oxostearoyl-[acp] + NADPH + H+ <=> (3R)-3-Hydroxyoctadecanoyl-[acyl-carrier protein] + NADP+ (R07763, EC 1.1.1.100). Catalysed by 3-oxoacyl-[acyl-carrier protein] reductase: UMAG_10252.
Octanoic acid <=> [Lipoyl-carrier protein E2]-N6-octanoyl-L-lysine. ATP + Octanoic acid + Lipoyl-carrier protein E2 <=> [Lipoyl-carrier protein E2]-N6-octanoyl-L-lysine + AMP + Diphosphate (R12429, EC 6.3.1.20). Catalysed by lipoate---protein ligase: UMAG_03661.
Hexadecanoic acid <=> Palmitoyl-CoA. Palmitoyl-CoA + H2O <=> CoA + Hexadecanoic acid (R01274, EC 3.1.2.22). Catalysed by palmitoyl-protein thioesterase: UMAG_05641.
Retinol <=> Retinal. Retinol + NAD+ <=> Retinal + NADH + H+ (R02124, EC 1.1.1.1, 1.1.1.105). Catalysed by S-(hydroxymethyl)glutathione dehydrogenase / alcohol dehydrogenase: UMAG_10973; alcohol dehydrogenase, propanol-preferring: UMAG_01984, UMAG_10605; all-trans-retinol dehydrogenase (NAD+): UMAG_05936.
CoA <=> Acyl-carrier protein. CoA + Apo-[acyl-carrier protein] <=> Adenosine 3',5'-bisphosphate + Acyl-carrier protein (R01625, EC 2.7.8.7). Catalysed by holo-[acyl-carrier protein] synthase: UMAG_11026.
Acetoacetyl-CoA <=> Acetoacetate. Succinyl-CoA + Acetoacetate <=> Succinate + Acetoacetyl-CoA (R00410, EC 2.8.3.5). Catalysed by 3-oxoacid CoA-transferase: UMAG_02667.
Acetoacetyl-CoA <=> Acetoacetate. ATP + Acetoacetate + CoA <=> AMP + Diphosphate + Acetoacetyl-CoA (R01357, EC 6.2.1.16). Catalysed by acetoacetyl-CoA synthetase: UMAG_05131, UMAG_10088.
Acetoacetyl-CoA <=> (S)-3-Hydroxybutanoyl-CoA. (S)-3-Hydroxybutanoyl-CoA + NADP+ <=> Acetoacetyl-CoA + NADPH + H+ (R01976, EC 1.1.1.157). Catalysed by 3-hydroxybutyryl-CoA dehydrogenase: UMAG_02105.
Episterol <=> 5,7,24(28)-Ergostatrienol. Episterol + 2 Ferrocytochrome b5 + Oxygen + 2 H+ <=> 5,7,24(28)-Ergostatrienol + 2 Ferricytochrome b5 + 2 H2O (R07505). Catalysed by Delta7-sterol 5-desaturase: UMAG_03593.
Carnosine <=> beta-Alanyl-N(pi)-methyl-L-histidine. S-Adenosyl-L-methionine + Carnosine <=> S-Adenosyl-L-homocysteine + beta-Alanyl-N(pi)-methyl-L-histidine (R02144, EC 2.1.1.22). Catalysed by carnosine N-methyltransferase: UMAG_10376.
3-Oxopropanoate <=> beta-Alanine. beta-Alanine + 2-Oxoglutarate <=> 3-Oxopropanoate + L-Glutamate (R00908, EC 2.6.1.19). Catalysed by 4-aminobutyrate aminotransferase: UMAG_01040; 4-aminobutyrate aminotransferase / (S)-3-amino-2-methylpropionate transaminase: UMAG_01080.
Propanoyl-CoA <=> 2-Methylacetoacetyl-CoA. Propanoyl-CoA + Acetyl-CoA <=> CoA + 2-Methylacetoacetyl-CoA (R00927, EC 2.3.1.16). Catalysed by acetyl-CoA acyltransferase 2: UMAG_03298; acetyl-CoA acyltransferase 1: UMAG_01090, UMAG_01843, UMAG_02715.
Propanoyl-CoA <=> Enzyme N6-(S-propyldihydrolipoyl)lysine. Propanoyl-CoA + Enzyme N6-(dihydrolipoyl)lysine <=> CoA + Enzyme N6-(S-propyldihydrolipoyl)lysine (R10998, EC 2.3.1.168). Catalysed by 2-oxoisovalerate dehydrogenase E2 component (dihydrolipoyl transacylase): UMAG_10402.
L-Glutamate <=> L-Glutamine. L-Glutamine + H2O <=> L-Glutamate + Ammonia (R00256, EC 6.3.5.5). Catalysed by carbamoyl-phosphate synthase large subunit: UMAG_15028; carbamoyl-phosphate synthase small subunit: UMAG_06285; carbamoyl-phosphate synthase / aspartate carbamoyltransferase: UMAG_15005.
2-Oxoglutaramate <=> 2-Oxoglutarate. 2-Oxoglutaramate + H2O <=> 2-Oxoglutarate + Ammonia (R00269, EC 3.5.1.3). Catalysed by omega-amidase: UMAG_05032.
2-Oxoglutarate <=> L-Glutamate. 2 L-Glutamate + NAD+ <=> L-Glutamine + 2-Oxoglutarate + NADH + H+ (R00093, EC 1.4.1.14). Catalysed by glutamate synthase (NADH): UMAG_03850.
L-Glutamate <=> (S)-1-Pyrroline-5-carboxylate. (S)-1-Pyrroline-5-carboxylate + NAD+ + 2 H2O <=> L-Glutamate + NADH + H+ (R00707, EC 1.2.1.88). Catalysed by 1-pyrroline-5-carboxylate dehydrogenase: UMAG_01250.
2-Oxoglutarate <=> L-Glutamate. L-Glutamate + NAD+ + H2O <=> 2-Oxoglutarate + Ammonia + NADH + H+ (R00243, EC 1.4.1.2). Catalysed by glutamate dehydrogenase: UMAG_05984.
Glycine + 2-Oxoglutarate <=> Glyoxylate + L-Glutamate. Glycine + H2O + Oxygen <=> Glyoxylate + Ammonia + Hydrogen peroxide (R00366, EC 1.4.3.3). Catalysed by D-amino-acid oxidase: UMAG_05703, UMAG_11649.
Glyoxylate <=> Glycolate. Glycolate + NADP+ <=> Glyoxylate + NADPH + H+ (R00465, EC 1.1.1.79). Catalysed by glyoxylate/hydroxypyruvate reductase: UMAG_04061, UMAG_05037.
Glyoxylate <=> (4R)-4-Hydroxy-2-oxoglutarate. (4R)-4-Hydroxy-2-oxoglutarate <=> Pyruvate + Glyoxylate (R00471, EC 4.1.3.16). Catalysed by 4-hydroxy-2-oxoglutarate aldolase: UMAG_04667.
(4R)-4-Hydroxy-2-oxoglutarate <=> L-erythro-4-Hydroxyglutamate. L-erythro-4-Hydroxyglutamate + 2-Oxoglutarate <=> (4R)-4-Hydroxy-2-oxoglutarate + L-Glutamate (R05052, EC 2.6.1.1). Catalysed by aspartate aminotransferase, cytoplasmic: UMAG_04562; aspartate aminotransferase, mitochondrial: UMAG_00595.
L-erythro-4-Hydroxyglutamate <=> L-1-Pyrroline-3-hydroxy-5-carboxylate. L-1-Pyrroline-3-hydroxy-5-carboxylate + NAD+ + 2 H2O <=> L-erythro-4-Hydroxyglutamate + NADH + H+ (R04444, EC 1.2.1.88). Catalysed by 1-pyrroline-5-carboxylate dehydrogenase: UMAG_01250.
L-erythro-4-Hydroxyglutamate <=> L-1-Pyrroline-3-hydroxy-5-carboxylate. L-1-Pyrroline-3-hydroxy-5-carboxylate + NADP+ + 2 H2O <=> L-erythro-4-Hydroxyglutamate + NADPH + H+ (R04445, EC 1.2.1.88). Catalysed by 1-pyrroline-5-carboxylate dehydrogenase: UMAG_01250.
L-erythro-4-Hydroxyglutamate <=> L-4-Hydroxyglutamate semialdehyde. L-erythro-4-Hydroxyglutamate + NADH + H+ <=> L-4-Hydroxyglutamate semialdehyde + NAD+ + H2O (R05051, EC 1.2.1.88). Catalysed by 1-pyrroline-5-carboxylate dehydrogenase: UMAG_01250.
L-Serine + Glyoxylate <=> Glycine + Hydroxypyruvate. L-Serine + Pyruvate <=> Hydroxypyruvate + L-Alanine (R00585, EC 2.6.1.51). Catalysed by alanine-glyoxylate transaminase / serine-glyoxylate transaminase / serine-pyruvate transaminase: UMAG_10290.
Pyridoxine <=> Pyridoxine phosphate. ATP + Pyridoxine <=> ADP + Pyridoxine phosphate (R01909, EC 2.7.1.35). Catalysed by pyridoxine kinase: UMAG_10310.
Pyridoxine <=> Pyridoxine phosphate. Pyridoxine + Orthophosphate <=> Pyridoxine phosphate + H2O (R01911, EC 3.1.3.74). Catalysed by pyridoxal phosphate phosphatase PHOSPHO2: UMAG_05204.
Glycine <=> L-Threonine. L-Threonine <=> Glycine + Acetaldehyde (R00751, EC 4.1.2.48). Catalysed by threonine aldolase: UMAG_04787.
Pyruvate <=> (S)-Lactate. (S)-Lactate + 2 Ferricytochrome c <=> Pyruvate + 2 Ferrocytochrome c + 2 H+ (R00196, EC 1.1.2.3). Catalysed by L-lactate dehydrogenase (cytochrome): UMAG_00123, UMAG_10682.
(S)-Lactate <=> Acetate. (S)-Lactate + Oxygen <=> Acetate + CO2 + H2O (R00319, EC 1.13.12.4). Catalysed by lactate 2-monooxygenase: UMAG_12269.
Acetate <=> Acetyl adenylate. ATP + Acetate <=> Diphosphate + Acetyl adenylate (R00316, EC 6.2.1.1). Catalysed by acetyl-CoA synthetase: UMAG_03069.
Acetyl adenylate <=> Acetyl-CoA. Acetyl adenylate + CoA <=> AMP + Acetyl-CoA (R00236, EC 6.2.1.1). Catalysed by acetyl-CoA synthetase: UMAG_03069.
Acetaldehyde <=> Acetate. Acetaldehyde + NAD+ + H2O <=> Acetate + NADH + H+ (R00710, EC 1.2.1.3). Catalysed by aldehyde dehydrogenase (NAD+): UMAG_02508, UMAG_03523, UMAG_10596, UMAG_11241; aldehyde dehydrogenase family 7 member A1: UMAG_03665.
Pyruvate <=> (R)-Lactate. (R)-Lactate + 2 Ferricytochrome c <=> Pyruvate + 2 Ferrocytochrome c + 2 H+ (R00197, EC 1.1.2.4). Catalysed by D-lactate dehydrogenase (cytochrome): UMAG_11275.
Pyruvate <=> Acetyl-CoA. Pyruvate + CoA + NAD+ <=> Acetyl-CoA + CO2 + NADH + H+ (R00209, EC 1.2.1.104). Catalysed by pyruvate dehydrogenase E1 component subunit alpha: UMAG_03854; pyruvate dehydrogenase E1 component subunit beta: UMAG_06105; dihydrolipoyl dehydrogenase: UMAG_02461; pyruvate dehydrogenase E2 component (dihydrolipoyllysine-residue acetyltransferase): UMAG_00594.
Pyruvate <=> L-Cysteine. L-Cysteine + H2O <=> Hydrogen sulfide + Pyruvate + Ammonia (R00782, EC 4.4.1.1). Catalysed by cystathionine gamma-lyase: UMAG_10589.
L-Cystine <=> Thiocysteine. L-Cystine + H2O <=> Pyruvate + Ammonia + Thiocysteine (R02408, EC 4.4.1.1). Catalysed by cystathionine gamma-lyase: UMAG_10589.
L-Cysteate <=> 3-Sulfopyruvate. L-Cysteate + 2-Oxoglutarate <=> 3-Sulfopyruvate + L-Glutamate (R02433, EC 2.6.1.1). Catalysed by aspartate aminotransferase, cytoplasmic: UMAG_04562; aspartate aminotransferase, mitochondrial: UMAG_00595.
Pyruvate <=> Mercaptopyruvate. Mercaptopyruvate + Thioredoxin <=> Hydrogen sulfide + Pyruvate + Thioredoxin disulfide (R03105, EC 2.8.1.2). Catalysed by thiosulfate/3-mercaptopyruvate sulfurtransferase: UMAG_00059.
3-Sulfinylpyruvate <=> 3-Sulfino-L-alanine. 3-Sulfino-L-alanine + 2-Oxoglutarate <=> 3-Sulfinylpyruvate + L-Glutamate (R02619, EC 2.6.1.1). Catalysed by aspartate aminotransferase, cytoplasmic: UMAG_04562; aspartate aminotransferase, mitochondrial: UMAG_00595.
L-Cysteine + [Enzyme]-cysteine <=> [Enzyme]-S-sulfanylcysteine. [Enzyme]-cysteine + L-Cysteine <=> [Enzyme]-S-sulfanylcysteine + L-Alanine (R07460, EC 2.8.1.7). Catalysed by cysteine desulfurase: UMAG_05776.
3-Sulfino-L-alanine <=> Hypotaurine. 3-Sulfino-L-alanine <=> Hypotaurine + CO2 (R02466, EC 4.1.1.15). Catalysed by glutamate decarboxylase: UMAG_02125, UMAG_06063, UMAG_12051.
Taurine <=> L-Cysteate. L-Cysteate <=> Taurine + CO2 (R01682, EC 4.1.1.15). Catalysed by glutamate decarboxylase: UMAG_02125, UMAG_06063, UMAG_12051.
Pyruvate <=> (R)-Lactate. Pyruvate + (R)-2-Hydroxyglutarate <=> (R)-Lactate + 2-Oxoglutarate (R11593, EC 1.1.99.40). Catalysed by (R)-2-hydroxyglutarate---pyruvate transhydrogenase: UMAG_01314.
Mercaptopyruvate <=> L-Cysteine. L-Cysteine + 2-Oxoglutarate <=> Mercaptopyruvate + Glutamate (R00896, EC 2.6.1.1). Catalysed by aspartate aminotransferase, cytoplasmic: UMAG_04562; aspartate aminotransferase, mitochondrial: UMAG_00595.
Phosphoenolpyruvate <=> Pyruvate. Nucleoside triphosphate + Pyruvate <=> NDP + Phosphoenolpyruvate (R02320, EC 2.7.1.40). Catalysed by pyruvate kinase: UMAG_00157.
Glyoxylate <=> Glycolate. Glycolate + NAD+ <=> Glyoxylate + NADH + H+ (R00717, EC 1.1.1.26). Catalysed by glyoxylate reductase: UMAG_01072, UMAG_11323.
2-Oxoglutarate <=> Succinyl-CoA. 2-Oxoglutarate + CoA + NAD+ <=> Succinyl-CoA + CO2 + NADH + H+ (R08549, EC 1.2.1.105). Catalysed by 2-oxoglutarate dehydrogenase E1 component: UMAG_10533; dihydrolipoyl dehydrogenase: UMAG_02461; 2-oxoglutarate dehydrogenase E2 component (dihydrolipoamide succinyltransferase): UMAG_10804.
trans,trans-Farnesyl diphosphate <=> Squalene. 2 trans,trans-Farnesyl diphosphate + NADPH + H+ <=> Squalene + 2 Diphosphate + NADP+ (R06223, EC 2.5.1.21). Catalysed by farnesyl-diphosphate farnesyltransferase: UMAG_04374.
Lanosterol <=> 4,4-Dimethyl-5alpha-cholesta-8,14,24-trien-3beta-ol. Lanosterol + 6 Reduced ferredoxin + 6 H+ + 3 Oxygen <=> 4,4-Dimethyl-5alpha-cholesta-8,14,24-trien-3beta-ol + Formate + 6 Oxidized ferredoxin + 4 H2O (R12323, EC 1.14.15.36). Catalysed by sterol 14alpha-demethylase: UMAG_03662.
2-Methylpropanoyl-CoA <=> 2-Methylprop-2-enoyl-CoA. 2-Methylpropanoyl-CoA + Acceptor <=> 2-Methylprop-2-enoyl-CoA + Reduced acceptor (R02661, EC 1.3.8.5, 1.3.8.7). Catalysed by acyl-CoA dehydrogenase: UMAG_00694, UMAG_01049, UMAG_06400; short-chain 2-methylacyl-CoA dehydrogenase: UMAG_06185.
2-Methylprop-2-enoyl-CoA <=> (S)-3-Hydroxyisobutyryl-CoA. 2-Methylprop-2-enoyl-CoA + H2O <=> (S)-3-Hydroxyisobutyryl-CoA (R04224, EC 4.2.1.17). Catalysed by enoyl-CoA hydratase: UMAG_11556.
(S)-3-Hydroxyisobutyryl-CoA <=> (S)-3-Hydroxyisobutyrate. (S)-3-Hydroxyisobutyryl-CoA + H2O <=> CoA + (S)-3-Hydroxyisobutyrate (R05064, EC 3.1.2.4). Catalysed by 3-hydroxyisobutyryl-CoA hydrolase: UMAG_03071.
(S)-3-Hydroxyisobutyrate <=> (S)-Methylmalonate semialdehyde. (S)-3-Hydroxyisobutyrate + NAD+ <=> (S)-Methylmalonate semialdehyde + NADH + H+ (R05066, EC 1.1.1.31). Catalysed by 3-hydroxyisobutyrate dehydrogenase: UMAG_02189.

Name of this pathway: Metabolic pathways - Mycosarcoma maydis
KEGG pathway uma01100
